One subsystem of AGORA2 Lactococcus lactis subsp lactis CV56, a genome-scale metabolic model of Lactococcus lactis subsp lactis CV56, version 2.01: 18 reactions and 16 genes.
Reactions are grouped by the subsystem they have in other AGORA2 strains.

- 5-Deoxyadenosine + H2O => 5-deoxyribose + Adenine in the cytoplasm. 5-deoxyadenosine nuclosidase, no gene assigned.
- N(2)-acetyl-L-ornithine + 2-Oxoglutarate <=> 2-acetamido-5-oxopentanoate + L-glutamate in the cytoplasm. acetylornithine transaminase (EC 2.6.1.11), encoded by 929102.3.786_7.peg.
- ATP + L-glutamate => ADP + L-Glutamate 5-phosphate in the cytoplasm. glutamate 5-kinase (EC 2.7.2.11), encoded by 929102.3.1579.peg.
- L-Glutamate 5-phosphate + H+ + NADPH <=> L-Glutamate 5-semialdehyde + NADP+ + phosphate in the cytoplasm. Glutamate-5-semialdehyde dehydrogenase, reversible (EC 1.2.1.41), encoded by 929102.3.1578.peg.
- N(2)-acetyl-L-ornithine + L-glutamate <=> N-acetyl-L-glutamate(2-) + Ornithine in the cytoplasm. ornithine transacetylase (EC 2.3.1.35), encoded by 929102.3.488_17.peg.
- N-acetyl-L-glutamate(2-) + ATP => N-acetyl-L-gamma-glutamyl phosphate(3-) + ADP in the cytoplasm. acetylglutamate kinase (EC 2.7.2.8), encoded by 929102.3.787_19_1.peg.
- 2-Oxoglutarate + Ornithine => L-Glutamate 5-semialdehyde + L-glutamate in the cytoplasm. ornithine transaminase (EC 2.6.1.13), no gene assigned.
- S-Adenosyl-L-methionine + H+ => S-Adenosylmethioninamine + CO2 in the cytoplasm. Adenosylmethionine Decarboxylase (EC 4.1.1.50), no gene assigned.
- agmatinium(2+) + H2O => N-Carbamoylputrescine + Ammonium in the cytoplasm. Agmantine deiminase (EC 3.5.3.12), encoded by CVCAS_RS08170.
- L-arginine + H2O => L-citrulline + Ammonium in the cytoplasm. Arginine deiminase (EC 3.5.3.6), encoded by CVCAS_RS10310.
- ATP + CO2 + Ammonium <=> ADP + Carbamoyl phosphate + 2 H+ in the cytoplasm. Carbamate kinase (EC 2.7.2.2), encoded by CVCAS_RS08165 or CVCAS_RS10290 or CVCAS_RS10295.
- 2-Oxoglutarate + erythro-4-hydroxy-L-glutamate(1-) => 4-hydroxy-2-oxoglutarate(2-) + L-glutamate in the cytoplasm. L-Erythro-4-Hydroxyglutamate:2-Oxoglutarate Aminotransferase (EC 2.6.1.1), encoded by CVCAS_RS08950 or CVCAS_RS10285.
- 4-hydroxy-2-oxoglutarate(2-) <=> glyoxylate + Pyruvate in the cytoplasm. 2-dehydro-3-deoxy-phosphogluconate aldolase (EC 4.1.2.14), encoded by CVCAS_RS07800 and CVCAS_RS07800.
- 5-Methylthioadenosine + H2O => 5-Methylthio-D-ribose + Adenine in the cytoplasm. methylthioadenosine nucleosidase (EC 3.2.2.16), encoded by CVCAS_RS09205 and CVCAS_RS09205.
- NADP+ + L-proline <=> 1-Pyrroline-5-carboxylate + 2 H+ + NADPH in the cytoplasm. L-ProlineNADP+ 5-oxidoreductase (EC 1.5.1.2), encoded by CVCAS_RS09225.
- NAD+ + L-proline => 1-Pyrroline-5-carboxylate + 2 H+ + NADH in the cytoplasm. L-ProlineNAD+ 5-Oxidoreductase (EC 1.5.1.2, 1.5.99.8), encoded by CVCAS_RS09225.
- Acetyl-CoA + Spermidine => N(1)-acetylspermidinium(2+) + CoA + H+ in the cytoplasm. Spermidine acetyltransferase (EC 2.3.1.57), encoded by CVCAS_RS07745.
- Acetyl-CoA + Spermidine => CoA + H+ + N(8)-acetylspermidinium(2+) in the cytoplasm. Spermidine acetyltransferase (N8) (EC 2.3.1.57, 2.6.1.29), encoded by CVCAS_RS07745.

Genes: 929102.3.787_19_1.peg, 929102.3.786_7.peg, CVCAS_RS08170, CVCAS_RS10310, CVCAS_RS08165, CVCAS_RS10290, CVCAS_RS10295, CVCAS_RS07800, CVCAS_RS08950, CVCAS_RS10285, 929102.3.1578.peg, 929102.3.1579.peg, CVCAS_RS09205, 929102.3.488_17.peg, CVCAS_RS09225, CVCAS_RS07745

Subsystem: Arginine and proline metabolism